One subsystem of AGORA2 Helicobacter pylori Hp P 4d, a genome-scale metabolic model of Helicobacter pylori Hp P 4d, version 2.01: 10 reactions and 10 genes.
Reactions are grouped by the subsystem they have in other AGORA2 strains.

reaction | equation | compartment | EC | gene rule | PMID
5-Hydroxyisourate amidohydrolase | 5-Hydroxyisourate + H2O ⇌ 5-Hydroxy-2-oxo-4-ureido-2,5-dihydro-1H-imidazole-5-carboxylate + H+ | cytoplasm | - | WP_000924904.1 or AYS66_RS02430 or AYS66_RS03875 | -
Purine nucleoside:orthophosphate ribosyltransferase | Nebularine + phosphate ⇌ Purine + alpha-D-Ribose 1-phosphate | cytoplasm | - | WP_000725442.1 or WP_000187731.1 | -
Purine-Nucleoside Phosphorylase (Guanosine) | Guanosine + phosphate ⇌ Guanine + alpha-D-Ribose 1-phosphate | cytoplasm | 2.4.2.1, 2.4.2.15 | AYS66_RS04945 or WP_000187731.1 or WP_000725442.1 or WP_000404050.1 | -
Purine-Nucleoside Phosphorylase (Deoxyguanosine) | Deoxyguanosine + phosphate ⇌ 2-Deoxy-D-ribose 1-phosphate + Guanine | cytoplasm | 2.4.2.1, 2.4.2.4 | AYS66_RS04945 or WP_000725442.1 or WP_000187731.1 | -
Purine-Nucleoside Phosphorylase (Deoxyadenosine) | 2-deoxyadenosine + phosphate ⇌ 2-Deoxy-D-ribose 1-phosphate + Adenine | cytoplasm | 2.4.2.1 | AYS66_RS04945 or WP_000725442.1 or WP_000187731.1 | -
Purine-Nucleoside Phosphorylase (Deoxyinosine) | Deoxyinosine + phosphate ⇌ 2-Deoxy-D-ribose 1-phosphate + Hypoxanthine | cytoplasm | 2.4.2.1, 2.4.2.4 | AYS66_RS04945 or WP_000725442.1 or WP_000187731.1 | -
Purine-Nucleoside Phosphorylase (Inosine) | Inosine + phosphate ⇌ Hypoxanthine + alpha-D-Ribose 1-phosphate | cytoplasm | 2.4.2.1, 2.4.2.15 | AYS66_RS04945 or WP_000725442.1 or WP_000187731.1 or WP_000404050.1 | -
5-Ureido-4-imidazole carboxylate hydrolase | 5-Ureido-4-imidazole carboxylate + H2O + 2 H+ ⇌ 4-Amino-5-imidazolecarboxylic acid + CO2 + Ammonium | cytoplasm | - | AYS66_RS01335 or WP_000827196.1 | -
Ureidoglycine aminohydrolase | H2O + Ureidoglycine ⇌ Ammonium + (-)-Ureidoglycolate | cytoplasm | 3.5.3.26 | AYS66_RS01335 or WP_000827196.1 | -
Xanthine phosphoribosyltransferase, reversible | Diphosphate + Xanthosine 5-phosphate ⇌ 5-Phospho-alpha-D-ribose 1-diphosphate + Xanthine | cytoplasm | 2.4.2.22, 2.4.2.8 | AYS66_RS05525 | -

Subsystem: Purine catabolism